KBase model GCF_000802245.2: Cysteine and methionine metabolism
Organism: Streptomyces pluripotens
13 reactions and 17 genes.
The model file names no subsystems; reactions are grouped by the subsystem or pathway that their identifiers have in BiGG, VMH, KEGG or MetaCyc, so a group may be only a fragment of its pathway.

1. Acetyl-CoA:L-homoserine O-acetyltransferase, EC 2.3.1.31
   Acetyl-CoA + L-Homoserine => CoA + O-Acetyl-L-homoserine  (cytosol)
   Genes: LK06_RS02660

2. O-acetyl-L-homoserine:hydrogen sulfide S-(3-amino-3-carboxypropyl)transferase, EC 2.5.1.49, 4.2.99.10
   H2S + O-Acetyl-L-homoserine => Acetate + Homocysteine  (cytosol)

3. S-Adenosyl-L-methionine:L-homocysteine S-methyltransferase, EC 2.1.1.10
   S-Adenosyl-L-methionine + Homocysteine => S-Adenosyl-homocysteine + L-Methionine + H+  (cytosol)
   Genes: LK06_RS27035

4. S-Adenosyl-L-homocysteine hydrolase, EC 3.3.1.1
   H2O + S-Adenosyl-homocysteine <=> Homocysteine + Adenosine  (cytosol)
   Genes: LK06_RS02815 and LK06_RS11840

5. 5-Methyltetrahydrofolate:L-homocysteine S-methyltransferase, EC 2.1.1.13
   Homocysteine + 5-Methyltetrahydrofolate <=> L-Methionine + Tetrahydrofolate  (cytosol)
   Genes: LK06_RS05095

6. ATP:L-methionine S-adenosyltransferase, EC 2.5.1.6
   H2O + ATP + L-Methionine => Phosphate + PPi + S-Adenosyl-L-methionine + H+  (cytosol)
   Genes: LK06_RS04075

7. S-adenosyl-L-methionine carboxy-lyase [(5-deoxy-5-adenosyl)(3-aminopropyl)methylsulfonium-forming], EC 4.1.1.50
   S-Adenosyl-L-methionine + H+ => CO2 + S-Adenosylmethioninamine  (cytosol)

8. S-Adenosylmethioninamine:putrescine 3-aminopropyltransferase, EC 2.5.1.16
   Putrescine + S-Adenosylmethioninamine => H+ + 5-Methylthioadenosine + Spermidine  (cytosol)
   Genes: LK06_RS14630

9. S-methyl-5'-thioadenosine:phosphate S-methyl-5-thio-alpha-D-ribosyl-transferase, EC 2.4.2.28
   Phosphate + 5-Methylthioadenosine <=> Adenine + methylthioribose-1-phosphate  (cytosol)
   Genes: LK06_RS19340

10. 5-Methylthio-5-deoxy-D-ribose-1-phosphate ketol-isomerase, EC 5.3.1.23
   methylthioribose-1-phosphate <=> methylthioribulose-1-phosphate  (cytosol)
   Genes: LK06_RS11775

11. L-methionine:oxidized-thioredoxin S-oxidoreductase, EC 1.8.4.13, 1.8.4.14
   H2O + L-Methionine + trdox <=> L-Methionine S-oxide + trdrd  (cytosol)
   Genes: LK06_RS29395

12. O3-acetyl-L-serine:hydrogen-sulfide 2-amino-2-carboxyethyltransferase, EC 2.5.1.47, 2.5.1.65
   H2S + O-Acetyl-L-serine => Acetate + L-Cysteine  (cytosol)
   Genes: (LK06_RS11210 and LK06_RS30280 and LK06_RS27220 and LK06_RS12810) or LK06_RS30075

13. L-Cysteine hydrogen-sulfide-lyase (deaminating; pyruvate-forming), EC 4.1.99.1, 4.4.1.1, 4.4.1.28
   H2O + L-Cysteine => NH3 + Pyruvate + H+ + H2S  (cytosol)
   Genes: LK06_RS16065 and LK06_RS20960